# Cardiolipin Biosynthesis CL(8:0/11:0/a-13:0/i-15:0) (SMP0670816)

Organism: Rattus norvegicus
Category: Metabolite Pathway / Metabolic
Propagated by homology from SMP0228559

## Summary
Cardiolipin (CL) is an important component of the inner mitochondrial membrane where it constitutes about 20% of the total lipid composition. It is essential for the optimal function of numerous enzymes that are involved in mitochondrial energy metabolism (Wikipedia). Cardiolipin biosynthesis occurs mainly in the mitochondria, but there also exists an alternative synthesis route for CDP-diacylglycerol that takes place in the endoplasmic reticulum. This second route may supplement this pathway. All membrane-localized enzymes are coloured dark green in the image. First, dihydroxyacetone phosphate (or glycerone phosphate) from glycolysis is used by the cytosolic enzyme glycerol-3-phosphate dehydrogenase [NAD(+)] to synthesize sn-glycerol 3-phosphate. Second, the mitochondrial outer membrane enzyme glycerol-3-phosphate acyltransferase esterifies an acyl-group to the sn-1 position of sn-glycerol 3-phosphate to form 1-acyl-sn-glycerol 3-phosphate (lysophosphatidic acid or LPA). Third, the enzyme 1-acyl-sn-glycerol-3-phosphate acyltransferase converts LPA into phosphatidic acid (PA or 1,2-diacyl-sn-glycerol 3-phosphate) by esterifying an acyl-group to the sn-2 position of the glycerol backbone. PA is then transferred to the inner mitochondrial membrane to continue cardiolipin synthesis. Fourth, magnesium-dependent phosphatidate cytidylyltransferase catalyzes the conversion of PA into CDP-diacylglycerol. Fifth, CDP-diacylglycerol--glycerol-3-phosphate 3-phosphatidyltransferase synthesizes phosphatidylglycerophosphate (PGP). Sixth, phosphatidylglycerophosphatase and protein-tyrosine phosphatase dephosphorylates PGP to form phosphatidylglycerol (PG). Last, cardiolipin synthase catalyzes the synthesis of cardiolipin by transferring a phosphatidyl group from a second CDP-diacylglycerol to PG. It requires a divalent metal cation cofactor.

## References
PMID 15057822, PMID 22673903, PMID 15489334, PMID 15632090